One subsystem of AGORA2 Streptococcus agalactiae MRI Z1 203, a genome-scale metabolic model of Streptococcus agalactiae MRI Z1 203, version 2.01: 120 reactions and 9 genes.

reaction | equation | compartment | EC | gene rule | PMID
10-methyl-undecanoyl-ACPmalonyl-[acyl-carrier-protein] C-acyltransferase (decarboxylating) | 10-methyl-undecanoyl-ACP + proton + Malonyl-[acyl-carrier protein] → 12-methyl-3-oxo-tridecanoyl-ACP + acyl carrier protein + Carbon dioxide | cytosol | 2.3.1.41 | (SAG0116_RS0104150 or SAG0116_RS0110060) and SAG0116_RS0110035 | -
12-methyl-3-oxo-tridecanoyl-ACPNADP+ oxidoreductase | 12-methyl-3-oxo-tridecanoyl-ACP + proton + Nicotinamide adenine dinucleotide phosphate - reduced ⇌ 12-methyl-3-hydroxy-tridecanoyl-ACP + Nicotinamide adenine dinucleotide phosphate | cytosol | 1.1.1.100 | SAG0116_RS0110055 or SAG0116_RS0104115 | -
12-methyl-tridecanoyl-ACPmalonyl-[acyl-carrier-protein] C-acyltransferase (decarboxylating) | 12-methyl-tridecanoyl-ACP + proton + Malonyl-[acyl-carrier protein] → 14-methyl-3-oxo-pentadecanoyl-ACP + acyl carrier protein + Carbon dioxide | cytosol | 2.3.1.41 | (SAG0116_RS0104150 or SAG0116_RS0110060) and SAG0116_RS0110035 | -
14-methyl-3-oxo-pentadecanoyl-ACPNADP+ oxidoreductase | 14-methyl-3-oxo-pentadecanoyl-ACP + proton + Nicotinamide adenine dinucleotide phosphate - reduced ⇌ 14-methyl-3-hydroxy-pentadecanoyl-ACP + Nicotinamide adenine dinucleotide phosphate | cytosol | 1.1.1.100 | SAG0116_RS0110055 or SAG0116_RS0104115 | -
2-methylpropionyl-ACPmalonyl-[acyl-carrier-protein] C-acyltransferase (decarboxylating) | 2-methylpropionyl-ACP,isobutyryl-ACP + proton + Malonyl-[acyl-carrier protein] → 4-methyl-3-oxo-pentanoyl-ACP + acyl carrier protein + Carbon dioxide | cytosol | 2.3.1.41 | (SAG0116_RS0110060 or SAG0116_RS0104150) and SAG0116_RS0110035 | -
4-methyl-3-oxo-pentanoyl-ACPNADP+ oxidoreductase | 4-methyl-3-oxo-pentanoyl-ACP + proton + Nicotinamide adenine dinucleotide phosphate - reduced ⇌ 4-methyl-3-hydroxy-pentanoyl-ACP + Nicotinamide adenine dinucleotide phosphate | cytosol | 1.1.1.100 | SAG0116_RS0104115 or SAG0116_RS0110055 | -
3-methylbutanoyl-ACPmalonyl-[acyl-carrier-protein] C-acyltransferase (decarboxylating) | 3-methylbutanoyl-ACP,isovaleryl-ACP + proton + Malonyl-[acyl-carrier protein] → 5-methyl-3-oxo-hexanoyl-ACP + acyl carrier protein + Carbon dioxide | cytosol | 2.3.1.41 | SAG0116_RS0110035 and (SAG0116_RS0104150 or SAG0116_RS0110060) | -
5-methyl-3-oxo-hexanoyl-ACPNADP+ oxidoreductase | 5-methyl-3-oxo-hexanoyl-ACP + proton + Nicotinamide adenine dinucleotide phosphate - reduced ⇌ 5-methyl-3-hydroxy-hexanoyl-ACP + Nicotinamide adenine dinucleotide phosphate | cytosol | 1.1.1.100 | SAG0116_RS0104115 or SAG0116_RS0110055 | -
5-methyl-3-hydroxy-hexanoyl-ACP hydro-lyase | 5-methyl-3-hydroxy-hexanoyl-ACP → 5-methyl-trans-hex-2-enoyl-ACP + Water | cytosol | 4.2.1.59 | - | -
5mthex2eACP[c][e]:nad[c]P+ oxidoreductase (A-specific) | 5-methyl-trans-hex-2-enoyl-ACP + proton + Nicotinamide adenine dinucleotide phosphate - reduced → 5-methyl-hexanoyl-ACP + Nicotinamide adenine dinucleotide phosphate | cytosol | 1.3.1.10 | - | -
5-methyl-hexanoyl-ACPmalonyl-[acyl-carrier-protein] C-acyltransferase (decarboxylating) | 5-methyl-hexanoyl-ACP + proton + Malonyl-[acyl-carrier protein] → 7-methyl-3-oxo-octanoyl-ACP + acyl carrier protein + Carbon dioxide | cytosol | 2.3.1.41 | SAG0116_RS0110035 and (SAG0116_RS0110060 or SAG0116_RS0104150) | -
7-methyl-3-oxo-octanoyl-ACPNADP+ oxidoreductase | 7-methyl-3-oxo-octanoyl-ACP + proton + Nicotinamide adenine dinucleotide phosphate - reduced ⇌ 7-methyl-3-hydroxy-octanoyl-ACP + Nicotinamide adenine dinucleotide phosphate | cytosol | 1.1.1.100 | SAG0116_RS0110055 or SAG0116_RS0104115 | -
7-methyl-3-hydroxy-octanoyl-ACP hydro-lyase | 7-methyl-3-hydroxy-octanoyl-ACP → 7-methyl-trans-oct-2-enoyl-ACP + Water | cytosol | 4.2.1.59 | - | -
7mtoct2eACP[c][e]:nad[c]P+ oxidoreductase (A-specific) | 7-methyl-trans-oct-2-enoyl-ACP + proton + Nicotinamide adenine dinucleotide phosphate - reduced → 7-methyl-octanoyl-ACP + Nicotinamide adenine dinucleotide phosphate | cytosol | 1.3.1.10 | - | -
7-methyl-octanoyl-ACPmalonyl-[acyl-carrier-protein] C-acyltransferase (decarboxylating) | 7-methyl-octanoyl-ACP + proton + Malonyl-[acyl-carrier protein] → 9-methyl-3-oxo-decanoyl-ACP + acyl carrier protein + Carbon dioxide | cytosol | 2.3.1.41 | SAG0116_RS0110035 and (SAG0116_RS0110060 or SAG0116_RS0104150) | -
9-methyl-3-oxo-decanoyl-ACPNADP+ oxidoreductase | 9-methyl-3-oxo-decanoyl-ACP + proton + Nicotinamide adenine dinucleotide phosphate - reduced ⇌ 9-methyl-3-hydroxy-decanoyl-ACP + Nicotinamide adenine dinucleotide phosphate | cytosol | 1.1.1.100 | SAG0116_RS0110055 or SAG0116_RS0104115 | -
9-methyl-3-hydroxy-decanoyl-ACP hydro-lyase | 9-methyl-3-hydroxy-decanoyl-ACP → 9-methyl-trans-dec-2-enoyl-ACP + Water | cytosol | 4.2.1.59 | - | -
9-methyl-trans-dec-2-enoyl-ACPNAD+ oxidoreductase (A-specific) | 9-methyl-trans-dec-2-enoyl-ACP + proton + Nicotinamide adenine dinucleotide - reduced → 9-methyl-decanoyl-ACP + Nicotinamide adenine dinucleotide | cytosol | 1.3.1.9 | - | -
9-methyl-decanoyl-ACPmalonyl-[acyl-carrier-protein] C-acyltransferase (decarboxylating) | 9-methyl-decanoyl-ACP + proton + Malonyl-[acyl-carrier protein] → 11-methyl-3-oxo-dodecanoyl-ACP + acyl carrier protein + Carbon dioxide | cytosol | 2.3.1.41 | (SAG0116_RS0110060 or SAG0116_RS0104150) and SAG0116_RS0110035 | -
11-methyl-3-oxo-dodecanoyl-ACPNADP+ oxidoreductase | 11-methyl-3-oxo-dodecanoyl-ACP + proton + Nicotinamide adenine dinucleotide phosphate - reduced ⇌ 11-methyl-3-hydroxy-dodecanoyl-ACP + Nicotinamide adenine dinucleotide phosphate | cytosol | 1.1.1.100 | SAG0116_RS0104115 or SAG0116_RS0110055 | -
11-methyl-3-hydroxy-dodecanoyl-ACP hydro-lyase | 11-methyl-3-hydroxy-dodecanoyl-ACP → 11-methyl-trans-dodec-2-enoyl-ACP + Water | cytosol | 4.2.1.59 | - | -
11-methyl-trans-dodec-2-enoyl-ACPNAD+ oxidoreductase (A-specific) | 11-methyl-trans-dodec-2-enoyl-ACP + proton + Nicotinamide adenine dinucleotide - reduced → 11-methyl-dodecanoyl-ACP + Nicotinamide adenine dinucleotide | cytosol | 1.3.1.9 | - | -
11-methyl-dodecanoyl-ACPmalonyl-[acyl-carrier-protein] C-acyltransferase (decarboxylating) | 11-methyl-dodecanoyl-ACP + proton + Malonyl-[acyl-carrier protein] → 13-methyl-3-oxo-tetra-decanoyl-ACP + acyl carrier protein + Carbon dioxide | cytosol | 2.3.1.41 | (SAG0116_RS0104150 or SAG0116_RS0110060) and SAG0116_RS0110035 | -
13-methyl-3-oxo-tetra-decanoyl-ACPNADP+ oxidoreductase | 13-methyl-3-oxo-tetra-decanoyl-ACP + proton + Nicotinamide adenine dinucleotide phosphate - reduced ⇌ 13-methyl-3-hydroxy-tetra-decanoyl-ACP + Nicotinamide adenine dinucleotide phosphate | cytosol | 1.1.1.100 | SAG0116_RS0110055 or SAG0116_RS0104115 | -
13-methyl-3-hydroxy-tetra-decanoyl-ACP hydro-lyase | 13-methyl-3-hydroxy-tetra-decanoyl-ACP → 13-methyl-trans-tetra-dec-2-enoyl-ACP + Water | cytosol | 4.2.1.59 | - | -
13-methyl-trans-tetra-dec-2-enoyl-ACPNAD+ oxidoreductase (A-specific) | 13-methyl-trans-tetra-dec-2-enoyl-ACP + proton + Nicotinamide adenine dinucleotide - reduced → 13-methyl-tetra-decanoyl-ACP + Nicotinamide adenine dinucleotide | cytosol | 1.3.1.9 | - | -
13-methyl-tetra-decanoyl-ACPmalonyl-[acyl-carrier-protein] C-acyltransferase (decarboxylating) | 13-methyl-tetra-decanoyl-ACP + proton + Malonyl-[acyl-carrier protein] → 15-methyl-3-oxo-hexa-decanoyl-ACP + acyl carrier protein + Carbon dioxide | cytosol | 2.3.1.41 | SAG0116_RS0110035 and (SAG0116_RS0110060 or SAG0116_RS0104150) | -
15-methyl-3-oxo-hexa-decanoyl-ACPNADP+ oxidoreductase | 15-methyl-3-oxo-hexa-decanoyl-ACP + proton + Nicotinamide adenine dinucleotide phosphate - reduced ⇌ 15-methyl-3-hydroxy-hexa-decanoyl-ACP + Nicotinamide adenine dinucleotide phosphate | cytosol | 1.1.1.100 | SAG0116_RS0104115 or SAG0116_RS0110055 | -
15-methyl-3-hydroxy-hexa-decanoyl-ACP hydro-lyase | 15-methyl-3-hydroxy-hexa-decanoyl-ACP → 15-methyl-trans-hexa-dec-2-enoyl-ACP + Water | cytosol | 4.2.1.59 | - | -
15-methyl-trans-hexa-dec-2-enoyl-ACPNAD+ oxidoreductase (A-specific) | 15-methyl-trans-hexa-dec-2-enoyl-ACP + proton + Nicotinamide adenine dinucleotide - reduced → 15-methyl-hexa-decanoyl-ACP + Nicotinamide adenine dinucleotide | cytosol | 1.3.1.9 | - | -
4-methyl-3-oxo-hexanoyl-ACPmalonyl-[acyl-carrier-protein] C-acyltransferase (decarboxylating) | 2-methylbutanoyl-ACP,2-methylbutyryl-ACP + proton + Malonyl-[acyl-carrier protein] → 4-methyl-3-oxo-hexanoyl-ACP + acyl carrier protein + Carbon dioxide | cytosol | 2.3.1.41 | SAG0116_RS0110035 and (SAG0116_RS0104150 or SAG0116_RS0110060) | -
4-methyl-3-oxo-hexanoyl-ACPNADP+ oxidoreductase | 4-methyl-3-oxo-hexanoyl-ACP + proton + Nicotinamide adenine dinucleotide phosphate - reduced ⇌ 4-methyl-3-hydroxy-hexanoyl-ACP + Nicotinamide adenine dinucleotide phosphate | cytosol | 1.1.1.100 | SAG0116_RS0104115 or SAG0116_RS0110055 | -
4-methyl-3-hydroxy-hexanoyl-ACP hydro-lyase | 4-methyl-3-hydroxy-hexanoyl-ACP → 4-methyl-trans-hex-2-enoyl-ACP + Water | cytosol | 4.2.1.59 | - | -
4mthex2eACP[c][e]:nad[c]P+ oxidoreductase (A-specific) | 4-methyl-trans-hex-2-enoyl-ACP + proton + Nicotinamide adenine dinucleotide phosphate - reduced → 4-methyl-hexanoyl-ACP + Nicotinamide adenine dinucleotide phosphate | cytosol | 1.3.1.10 | - | -
4-methyl-hexanoyl-ACPmalonyl-[acyl-carrier-protein] C-acyltransferase (decarboxylating) | 4-methyl-hexanoyl-ACP + proton + Malonyl-[acyl-carrier protein] → 6-methyl-3-oxo-octanoyl-ACP + acyl carrier protein + Carbon dioxide | cytosol | 2.3.1.41 | SAG0116_RS0110035 and (SAG0116_RS0104150 or SAG0116_RS0110060) | -
6-methyl-3-oxo-octanoyl-ACPNADP+ oxidoreductase | 6-methyl-3-oxo-octanoyl-ACP + proton + Nicotinamide adenine dinucleotide phosphate - reduced ⇌ 6-methyl-3-hydroxy-octanoyl-ACP + Nicotinamide adenine dinucleotide phosphate | cytosol | 1.1.1.100 | SAG0116_RS0110055 or SAG0116_RS0104115 | -
6-methyl-3-hydroxy-octanoyl-ACP hydro-lyase | 6-methyl-3-hydroxy-octanoyl-ACP → 6-methyl-trans-oct-2-enoyl-ACP + Water | cytosol | 4.2.1.59 | - | -
6-methyl-trans-oct-2-enoyl-ACPNAD+ oxidoreductase (A-specific) | 6-methyl-trans-oct-2-enoyl-ACP + proton + Nicotinamide adenine dinucleotide - reduced → 6-methyl-octanoyl-ACP + Nicotinamide adenine dinucleotide | cytosol | 1.3.1.9 | - | -
6-methyl-octanoyl-ACPmalonyl-[acyl-carrier-protein] C-acyltransferase (decarboxylating) | 6-methyl-octanoyl-ACP + proton + Malonyl-[acyl-carrier protein] → 8-methyl-3-oxo-decanoyl-ACP + acyl carrier protein + Carbon dioxide | cytosol | 2.3.1.41 | SAG0116_RS0110035 and (SAG0116_RS0104150 or SAG0116_RS0110060) | -
8-methyl-3-oxo-decanoyl-ACPNADP+ oxidoreductase | 8-methyl-3-oxo-decanoyl-ACP + proton + Nicotinamide adenine dinucleotide phosphate - reduced ⇌ 8-methyl-3-hydroxy-decanoyl-ACP + Nicotinamide adenine dinucleotide phosphate | cytosol | 1.1.1.100 | SAG0116_RS0110055 or SAG0116_RS0104115 | -
8-methyl-3-hydroxy-decanoyl-ACP hydro-lyase | 8-methyl-3-hydroxy-decanoyl-ACP → 8-methyl-trans-dec-2-enoyl-ACP + Water | cytosol | 4.2.1.59 | - | -
8-methyl-trans-dec-2-enoyl-ACPNAD+ oxidoreductase (A-specific) | 8-methyl-trans-dec-2-enoyl-ACP + proton + Nicotinamide adenine dinucleotide - reduced → 8-methyl-decanoyl-ACP + Nicotinamide adenine dinucleotide | cytosol | 1.3.1.9 | - | -
8-methyl-decanoyl-ACPmalonyl-[acyl-carrier-protein] C-acyltransferase (decarboxylating) | 8-methyl-decanoyl-ACP + proton + Malonyl-[acyl-carrier protein] → 10-methyl-3-oxo-dodecanoyl-ACP + acyl carrier protein + Carbon dioxide | cytosol | 2.3.1.41 | SAG0116_RS0110035 and (SAG0116_RS0110060 or SAG0116_RS0104150) | -
10-methyl-3-oxo-dodecanoyl-ACPNADP+ oxidoreductase | 10-methyl-3-oxo-dodecanoyl-ACP + proton + Nicotinamide adenine dinucleotide phosphate - reduced ⇌ 10-methyl-3-hydroxy-dodecanoyl-ACP + Nicotinamide adenine dinucleotide phosphate | cytosol | 1.1.1.100 | SAG0116_RS0110055 or SAG0116_RS0104115 | -
10-methyl-3-hydroxy-dodecanoyl-ACP hydro-lyase | 10-methyl-3-hydroxy-dodecanoyl-ACP → 10-methyl-trans-dodec-2-enoyl-ACP + Water | cytosol | 4.2.1.59 | - | -
10-methyl-trans-dodec-2-enoyl-ACPNAD+ oxidoreductase (A-specific) | 10-methyl-trans-dodec-2-enoyl-ACP + proton + Nicotinamide adenine dinucleotide - reduced → 10-methyl-dodecanoyl-ACP + Nicotinamide adenine dinucleotide | cytosol | 1.3.1.9 | - | -
10-methyl-dodecanoyl-ACPmalonyl-[acyl-carrier-protein] C-acyltransferase (decarboxylating) | 10-methyl-dodecanoyl-ACP + proton + Malonyl-[acyl-carrier protein] → 12-methyl-3-oxo-tetra-decanoyl-ACP + acyl carrier protein + Carbon dioxide | cytosol | 2.3.1.41 | SAG0116_RS0110035 and (SAG0116_RS0110060 or SAG0116_RS0104150) | -
12-methyl-3-oxo-tetra-decanoyl-ACPNADP+ oxidoreductase | 12-methyl-3-oxo-tetra-decanoyl-ACP + proton + Nicotinamide adenine dinucleotide phosphate - reduced ⇌ 12-methyl-3-hydroxy-tetra-decanoyl-ACP + Nicotinamide adenine dinucleotide phosphate | cytosol | 1.1.1.100 | SAG0116_RS0110055 or SAG0116_RS0104115 | -
12-methyl-3-hydroxy-tetra-decanoyl-ACP hydro-lyase | 12-methyl-3-hydroxy-tetra-decanoyl-ACP → 12-methyl-trans-tetra-dec-2-enoyl-ACP + Water | cytosol | 4.2.1.59 | - | -
12-methyl-trans-tetra-dec-2-enoyl-ACPNAD+ oxidoreductase (A-specific) | 12-methyl-trans-tetra-dec-2-enoyl-ACP + proton + Nicotinamide adenine dinucleotide - reduced → 12-methyl-tetra-decanoyl-ACP + Nicotinamide adenine dinucleotide | cytosol | 1.3.1.9 | - | -
12-methyl-tetra-decanoyl-ACPmalonyl-[acyl-carrier-protein] C-acyltransferase (decarboxylating) | 12-methyl-tetra-decanoyl-ACP + proton + Malonyl-[acyl-carrier protein] → 14-methyl-3-oxo-hexa-decanoyl-ACP + acyl carrier protein + Carbon dioxide | cytosol | 2.3.1.41 | SAG0116_RS0110035 and (SAG0116_RS0110060 or SAG0116_RS0104150) | -
14-methyl-3-oxo-hexa-decanoyl-ACPNADP+ oxidoreductase | 14-methyl-3-oxo-hexa-decanoyl-ACP + proton + Nicotinamide adenine dinucleotide phosphate - reduced ⇌ 14-methyl-3-hydroxy-hexa-decanoyl-ACP + Nicotinamide adenine dinucleotide phosphate | cytosol | 1.1.1.100 | SAG0116_RS0110055 or SAG0116_RS0104115 | -
14-methyl-3-hydroxy-hexa-decanoyl-ACP hydro-lyase | 14-methyl-3-hydroxy-hexa-decanoyl-ACP → 14-methyl-trans-hexa-dec-2-enoyl-ACP + Water | cytosol | 4.2.1.59 | - | -
14-methyl-trans-hexa-dec-2-enoyl-ACPNAD+ oxidoreductase (A-specific) | 14-methyl-trans-hexa-dec-2-enoyl-ACP + proton + Nicotinamide adenine dinucleotide - reduced → 14-methyl-hexa-decanoyl-ACP + Nicotinamide adenine dinucleotide | cytosol | 1.3.1.9 | - | -
4-methyl-pentanoyl-ACPmalonyl-[acyl-carrier-protein] C-acyltransferase (decarboxylating) | 4-methyl-pentanoyl-ACP + proton + Malonyl-[acyl-carrier protein] → 6-methyl-3-oxo-heptanoyl-ACP + acyl carrier protein + Carbon dioxide | cytosol | 2.3.1.41 | (SAG0116_RS0104150 or SAG0116_RS0110060) and SAG0116_RS0110035 | -
6-methyl-3-oxo-heptanoyl-ACPNADP+ oxidoreductase | 6-methyl-3-oxo-heptanoyl-ACP + proton + Nicotinamide adenine dinucleotide phosphate - reduced ⇌ 6-methyl-3-hydroxy-heptanoyl-ACP + Nicotinamide adenine dinucleotide phosphate | cytosol | 1.1.1.100 | SAG0116_RS0110055 or SAG0116_RS0104115 | -
6-methyl-heptanoyl-ACPmalonyl-[acyl-carrier-protein] C-acyltransferase (decarboxylating) | 6-methyl-heptanoyl-ACP + proton + Malonyl-[acyl-carrier protein] → 8-methyl-3-oxo-nonanoyl-ACP + acyl carrier protein + Carbon dioxide | cytosol | 2.3.1.41 | (SAG0116_RS0110060 or SAG0116_RS0104150) and SAG0116_RS0110035 | -
8-methyl-3-oxo-nonanoyl-ACPNADP+ oxidoreductase | 8-methyl-3-oxo-nonanoyl-ACP + proton + Nicotinamide adenine dinucleotide phosphate - reduced ⇌ 8-methyl-3-hydroxy-nonanoyl-ACP + Nicotinamide adenine dinucleotide phosphate | cytosol | 1.1.1.100 | SAG0116_RS0104115 or SAG0116_RS0110055 | -
8-methyl-nonanoyl-ACPmalonyl-[acyl-carrier-protein] C-acyltransferase (decarboxylating) | 8-methyl-nonanoyl-ACP + proton + Malonyl-[acyl-carrier protein] → 10-methyl-3-oxo-undecanoyl-ACP + acyl carrier protein + Carbon dioxide | cytosol | 2.3.1.41 | (SAG0116_RS0104150 or SAG0116_RS0110060) and SAG0116_RS0110035 | -
10-methyl-3-oxo-undecanoyl-ACPNADP+ oxidoreductase | 10-methyl-3-oxo-undecanoyl-ACP + proton + Nicotinamide adenine dinucleotide phosphate - reduced ⇌ 10-methyl-3-hydroxy-undecanoyl-ACP + Nicotinamide adenine dinucleotide phosphate | cytosol | 1.1.1.100 | SAG0116_RS0104115 or SAG0116_RS0110055 | -
3-hydroxyacyl-CoA dehydratase (3-hydroxyisobutyryl-CoA) | 2-Methylprop-2-enoyl-CoA + Water → (S)-3-Hydroxyisobutyryl-CoA | cytosol | 4.2.1.17 | WP_000667365.1 | -
2-Methylprop-2-enoyl-CoA (2-Methylbut-2-enoyl-CoA) | 2-methylcrotonoyl-CoA(4-) + Water ⇌ (2S,3S)-3-hydroxy-2-methylbutanoyl-CoA(4-) | cytosol | 4.2.1.17 | WP_000667365.1 | -
3-hydroxyacyl-CoA dehydrogenase (2-Methylacetoacetyl-CoA) | (2S,3S)-3-hydroxy-2-methylbutanoyl-CoA(4-) + Nicotinamide adenine dinucleotide ⇌ 2-methylacetoacetyl-CoA(4-) + proton + Nicotinamide adenine dinucleotide - reduced | cytosol | 1.1.1.35 | (SAG0116_RS0108540 and unknown gene) or SAG0116_RS0108540 | -
Fatty-Acid- Coenzyme A Ligase (Tetradecanoate) | ATP + Coenzyme A + tetradecanoate (n-C14:0) → AMP + Diphosphate + Tetradecanoyl-CoA (n-C14:0CoA) | cytosol | 6.2.1.3 | WP_000894041.1 or SAG0116_RS0102390 | -
C160 Fatty Acid Activation | ATP + Coenzyme A + Hexadecanoate (n-C16:0) → AMP + Palmitoyl-CoA (n-C16:0CoA) + Diphosphate | cytosol | 6.2.1.3 | WP_000894041.1 or SAG0116_RS0102390 | -
Fatty-Acid- Coenzyme A Ligase (Hexadecenoate) | ATP + Coenzyme A + Hexadecenoate (n-C16:1) ⇌ AMP + Hexadecenoyl-CoA (n-C16:1CoA) + Diphosphate | cytosol | - | WP_000894041.1 or SAG0116_RS0102390 | -
C180 Fatty Acid Activation | ATP + Coenzyme A + octadecanoate (n-C18:0) → AMP + Diphosphate + Stearoyl-CoA (n-C18:0CoA) | cytosol | 6.2.1.3 | WP_000894041.1 or SAG0116_RS0102390 | -
C181 Fatty Acid Activation | ATP + Coenzyme A + octadecenoate (n-C18:1) → AMP + Octadecenoyl-CoA (n-C18:1CoA) + Diphosphate | cytosol | 6.2.1.3 | SAG0116_RS0102390 or WP_000894041.1 | -
fatty-acid--CoA ligase (ANTEISO15) | ATP + Coenzyme A + Fatty acid (Anteiso-C15:0) ⇌ fa4coa,Anteiso-C15:0 CoA Anteisopentadecanoyl-CoA + AMP + Diphosphate | cytosol | 6.2.1.3 | SAG0116_RS0102390 or WP_000894041.1 | -
fatty-acid--CoA ligase (ANTEISO17) | ATP + Coenzyme A + Fatty acid (Anteiso-C17:0) ⇌ fa12coa,Anteiso-C17:0 CoA Anteisoheptadecanoyl-CoA + AMP + Diphosphate | cytosol | 6.2.1.3 | SAG0116_RS0102390 or WP_000894041.1 | -
fatty-acid--CoA ligase (ISO14) | ATP + Coenzyme A + Fatty acid (Iso-C14:0) ⇌ AMP + fa1coa,Iso-C14:0 CoA Isotetradecanoyl-CoA + Diphosphate | cytosol | 6.2.1.3 | WP_000894041.1 or SAG0116_RS0102390 | -
fatty-acid--CoA ligase (ISO15) | ATP + Coenzyme A + Fatty acid (Iso-C15:0) ⇌ AMP + fa3coa,Iso-C15:0 CoA Isopentadecanoyl-CoA + Diphosphate | cytosol | 6.2.1.3 | WP_000894041.1 or SAG0116_RS0102390 | -
fatty-acid--CoA ligase (ISO16) | ATP + Coenzyme A + Fatty acid (iso-C16:0) ⇌ AMP + fa6coa,Iso-C16:0 CoA Isohexadecanoyl-CoA + Diphosphate | cytosol | 6.2.1.3 | SAG0116_RS0102390 or WP_000894041.1 | -
fatty-acid--CoA ligase (ISO17) | ATP + Coenzyme A + Fatty acid (Iso-C17:0) ⇌ AMP + fa11coa, Iso-C17:0 CoA Isoheptadecanoyl-CoA + Diphosphate | cytosol | 6.2.1.3 | WP_000894041.1 or SAG0116_RS0102390 | -
3-hydroxyacyl-CoA dehydrogenase (acetoacetyl-CoA) | Acetoacetyl-CoA + proton + Nicotinamide adenine dinucleotide - reduced ⇌ (S)-3-hydroxybutanoyl-CoA(4-) + Nicotinamide adenine dinucleotide | cytosol | 1.1.1.35 | (SAG0116_RS0108540 and unknown gene) or SAG0116_RS0108540 | -
3-hydroxyacyl-CoA dehydratase (3-hydroxybutanoyl-CoA) | (S)-3-hydroxybutanoyl-CoA(4-) ⇌ crotonoyl-CoA(4-) + Water | cytosol | 4.2.1.17 | WP_000667365.1 | -
3-hydroxyacyl-CoA dehydrogenase (3-oxohexanoyl-CoA) | 3-Oxohexanoyl-CoA + proton + Nicotinamide adenine dinucleotide - reduced ⇌ (S)-3-Hydroxyhexanoyl-CoA + Nicotinamide adenine dinucleotide | cytosol | 1.1.1.35 | (SAG0116_RS0108540 and unknown gene) or SAG0116_RS0108540 | -
3-hydroxyacyl-CoA dehydrogenase (3-oxooctanoyl-CoA) | 3-Oxooctanoyl-CoA + proton + Nicotinamide adenine dinucleotide - reduced ⇌ (S)-3-Hydroxyoctanoyl-CoA + Nicotinamide adenine dinucleotide | cytosol | 1.1.1.35 | (SAG0116_RS0108540 and unknown gene) or SAG0116_RS0108540 | -
3-hydroxyacyl-CoA dehydratase (3-hydroxyoctanoyl-CoA) | (S)-3-Hydroxyoctanoyl-CoA ⇌ Water + trans-Oct-2-enoyl-CoA | cytosol | 4.2.1.17 | WP_000667365.1 | -
3-hydroxyacyl-CoA dehydrogenase (3-oxodecanoyl-CoA) | 3-Oxodecanoyl-CoA + proton + Nicotinamide adenine dinucleotide - reduced ⇌ (S)-3-Hydroxydecanoyl-CoA + Nicotinamide adenine dinucleotide | cytosol | 1.1.1.35 | (SAG0116_RS0108540 and unknown gene) or SAG0116_RS0108540 | -
3-hydroxyacyl-CoA dehydratase (3-hydroxydecanoyl-CoA) | (S)-3-Hydroxydecanoyl-CoA ⇌ trans-Dec-2-enoyl-CoA + Water | cytosol | 4.2.1.17 | WP_000667365.1 | -
3-hydroxyacyl-CoA dehydrogenase (3-oxododecanoyl-CoA) | 3-Oxododecanoyl-CoA + proton + Nicotinamide adenine dinucleotide - reduced ⇌ (S)-3-Hydroxydodecanoyl-CoA + Nicotinamide adenine dinucleotide | cytosol | 1.1.1.35 | (SAG0116_RS0108540 and unknown gene) or SAG0116_RS0108540 | -
3-hydroxyacyl-CoA dehydratase (3-hydroxydodecanoyl-CoA) | (S)-3-Hydroxydodecanoyl-CoA ⇌ trans-Dodec-2-enoyl-CoA + Water | cytosol | 4.2.1.17 | WP_000667365.1 | -
3-hydroxyacyl-CoA dehydrogenase (3-oxotetradecanoyl-CoA) | 3-Oxotetradecanoyl-CoA + proton + Nicotinamide adenine dinucleotide - reduced ⇌ (S)-3-Hydroxytetradecanoyl-CoA + Nicotinamide adenine dinucleotide | cytosol | 1.1.1.35 | (unknown gene and SAG0116_RS0108540) or SAG0116_RS0108540 | -
3-hydroxyacyl-CoA dehydratase (3-hydroxytetradecanoyl-CoA) | (S)-3-Hydroxytetradecanoyl-CoA ⇌ Water + trans-Tetradec-2-enoyl-CoA | cytosol | 4.2.1.17 | WP_000667365.1 | -
3-hydroxyacyl-CoA dehydrogenase (3-oxohexadecanoyl-CoA) | 3-oxopalmitoyl-CoA(4-) + proton + Nicotinamide adenine dinucleotide - reduced ⇌ (S)-3-Hydroxyhexadecanoyl-CoA + Nicotinamide adenine dinucleotide | cytosol | 1.1.1.35 | (SAG0116_RS0108540 and unknown gene) or SAG0116_RS0108540 | -
3-hydroxyacyl-CoA dehydratase (3-hydroxyhexadecanoyl-CoA) | (S)-3-Hydroxyhexadecanoyl-CoA ⇌ Water + trans-Hexadec-2-enoyl-CoA | cytosol | 4.2.1.17 | WP_000667365.1 | -
3-hydroxyadipyl-CoA dehydrogenase (NADH) | (3S)-3-Hydroxyadipyl-CoA + Nicotinamide adenine dinucleotide → proton + Nicotinamide adenine dinucleotide - reduced + 3-Oxoadipyl-CoA | cytosol | 1.1.1.35 | (unknown gene and SAG0116_RS0108540) or SAG0116_RS0108540 | -
beta-ketoacyl-ACP synthase | Acetyl-ACP + proton + Malonyl-[acyl-carrier protein] → acyl carrier protein + Acetoacetyl-ACP + Carbon dioxide | cytosol | 2.3.1.41 | SAG0116_RS0110035 and (SAG0116_RS0110060 or SAG0116_RS0104150) | -
3-oxoacyl-[acyl-carrier-protein] reductase (n-C4:0) | Acetoacetyl-ACP + proton + Nicotinamide adenine dinucleotide phosphate - reduced ⇌ (3R)-3-Hydroxyacyl-[acyl-carrier protein] + Nicotinamide adenine dinucleotide phosphate | cytosol | 1.1.1.100 | SAG0116_RS0110055 or SAG0116_RS0104115 | -
3-hydroxyacyl-[acyl-carrier-protein] dehydratase (n-C4:0) | (3R)-3-Hydroxyacyl-[acyl-carrier protein] → But-2-enoyl-[acyl-carrier protein] + Water | cytosol | 4.2.1.59 | - | -
enoyl-[acyl-carrier-protein] reductase (NADH) (n-C4:0) | But-2-enoyl-[acyl-carrier protein] + proton + Nicotinamide adenine dinucleotide - reduced → Butyryl-ACP (n-C4:0ACP) + Nicotinamide adenine dinucleotide | cytosol | 1.3.1.9 | - | -
3-oxoacyl-[acyl-carrier-protein] synthase (n-C6:0) | Butyryl-ACP (n-C4:0ACP) + proton + Malonyl-[acyl-carrier protein] → 3-Oxohexanoyl-[acyl-carrier protein] + acyl carrier protein + Carbon dioxide | cytosol | 2.3.1.41 | SAG0116_RS0110035 and (SAG0116_RS0104150 or SAG0116_RS0110060) | -
3-oxoacyl-[acyl-carrier-protein] reductase (n-C6:0) | 3-Oxohexanoyl-[acyl-carrier protein] + proton + Nicotinamide adenine dinucleotide phosphate - reduced ⇌ (R)-3-Hydroxyhexanoyl-[acyl-carrier protein] + Nicotinamide adenine dinucleotide phosphate | cytosol | 1.1.1.100 | SAG0116_RS0110055 or SAG0116_RS0104115 | -
3-hydroxyacyl-[acyl-carrier-protein] dehydratase (n-C6:0) | (R)-3-Hydroxyhexanoyl-[acyl-carrier protein] → Water + trans-Hex-2-enoyl-[acyl-carrier protein] | cytosol | 4.2.1.59 | - | -
enoyl-[acyl-carrier-protein] reductase (NADH) (n-C6:0) | proton + Nicotinamide adenine dinucleotide - reduced + trans-Hex-2-enoyl-[acyl-carrier protein] → Hexanoyl-ACP (n-C6:0ACP) + Nicotinamide adenine dinucleotide | cytosol | 1.3.1.9 | - | -
3-oxoacyl-[acyl-carrier-protein] synthase (n-C8:0) | proton + Hexanoyl-ACP (n-C6:0ACP) + Malonyl-[acyl-carrier protein] → 3-Oxooctanoyl-[acyl-carrier protein] + acyl carrier protein + Carbon dioxide | cytosol | 2.3.1.41 | (SAG0116_RS0104150 or SAG0116_RS0110060) and SAG0116_RS0110035 | -
3-oxoacyl-[acyl-carrier-protein] reductase (n-C8:0) | 3-Oxooctanoyl-[acyl-carrier protein] + proton + Nicotinamide adenine dinucleotide phosphate - reduced ⇌ (R)-3-Hydroxyoctanoyl-[acyl-carrier protein] + Nicotinamide adenine dinucleotide phosphate | cytosol | 1.1.1.100 | SAG0116_RS0104115 or SAG0116_RS0110055 | -
3-hydroxyacyl-[acyl-carrier-protein] dehydratase (n-C8:0) | (R)-3-Hydroxyoctanoyl-[acyl-carrier protein] → Water + trans-Oct-2-enoyl-[acyl-carrier protein] | cytosol | 4.2.1.59 | - | -
enoyl-[acyl-carrier-protein] reductase (NADH) (n-C8:0) | proton + Nicotinamide adenine dinucleotide - reduced + trans-Oct-2-enoyl-[acyl-carrier protein] → Nicotinamide adenine dinucleotide + Octanoyl-ACP (n-C8:0ACP) | cytosol | 1.3.1.9 | - | -
3-oxoacyl-[acyl-carrier-protein] synthase (n-C10:0) | proton + Malonyl-[acyl-carrier protein] + Octanoyl-ACP (n-C8:0ACP) → 3-Oxodecanoyl-[acyl-carrier protein] + acyl carrier protein + Carbon dioxide | cytosol | 2.3.1.41 | SAG0116_RS0110035 and (SAG0116_RS0104150 or SAG0116_RS0110060) | -
3-oxoacyl-[acyl-carrier-protein] reductase (n-C10:0) | 3-Oxodecanoyl-[acyl-carrier protein] + proton + Nicotinamide adenine dinucleotide phosphate - reduced ⇌ (R)-3-Hydroxydecanoyl-[acyl-carrier protein] + Nicotinamide adenine dinucleotide phosphate | cytosol | 1.1.1.100 | SAG0116_RS0110055 or SAG0116_RS0104115 | -
3-hydroxyacyl-[acyl-carrier-protein] dehydratase (n-C10:0) | (R)-3-Hydroxydecanoyl-[acyl-carrier protein] → Water + trans-Dec-2-enoyl-[acyl-carrier protein] | cytosol | 4.2.1.59 | - | -
enoyl-[acyl-carrier-protein] reductase (NADH) (n-C10:0) | proton + Nicotinamide adenine dinucleotide - reduced + trans-Dec-2-enoyl-[acyl-carrier protein] → Decanoyl-ACP (n-C10:0ACP) + Nicotinamide adenine dinucleotide | cytosol | 1.3.1.9 | - | -
3-oxoacyl-[acyl-carrier-protein] synthase (n-C12:0) | Decanoyl-ACP (n-C10:0ACP) + proton + Malonyl-[acyl-carrier protein] → 3-Oxododecanoyl-[acyl-carrier protein] + acyl carrier protein + Carbon dioxide | cytosol | 2.3.1.41 | SAG0116_RS0110035 and (SAG0116_RS0104150 or SAG0116_RS0110060) | -
3-oxoacyl-[acyl-carrier-protein] reductase (n-C12:0) | 3-Oxododecanoyl-[acyl-carrier protein] + proton + Nicotinamide adenine dinucleotide phosphate - reduced ⇌ (R)-3-Hydroxydodecanoyl-[acyl-carrier protein] + Nicotinamide adenine dinucleotide phosphate | cytosol | 1.1.1.100 | SAG0116_RS0104115 or SAG0116_RS0110055 | -
3-hydroxyacyl-[acyl-carrier-protein] dehydratase (n-C12:0) | (R)-3-Hydroxydodecanoyl-[acyl-carrier protein] → Water + trans-Dodec-2-enoyl-[acyl-carrier protein] | cytosol | 4.2.1.59 | - | -
enoyl-[acyl-carrier-protein] reductase (NADH) (n-C12:0) | proton + Nicotinamide adenine dinucleotide - reduced + trans-Dodec-2-enoyl-[acyl-carrier protein] → Dodecanoyl-ACP (n-C12:0ACP) + Nicotinamide adenine dinucleotide | cytosol | 1.3.1.9 | - | -
3-oxoacyl-[acyl-carrier-protein] synthase (n-C14:0) | Dodecanoyl-ACP (n-C12:0ACP) + proton + Malonyl-[acyl-carrier protein] → 3-Oxotetradecanoyl-[acyl-carrier protein] + acyl carrier protein + Carbon dioxide | cytosol | 2.3.1.41 | (SAG0116_RS0110060 or SAG0116_RS0104150) and SAG0116_RS0110035 | -
3-oxoacyl-[acyl-carrier-protein] reductase (n-C14:0) | 3-Oxotetradecanoyl-[acyl-carrier protein] + proton + Nicotinamide adenine dinucleotide phosphate - reduced ⇌ (R)-3-Hydroxytetradecanoyl-[acyl-carrier protein] + Nicotinamide adenine dinucleotide phosphate | cytosol | 1.1.1.100 | SAG0116_RS0110055 or SAG0116_RS0104115 | -
3-hydroxyacyl-[acyl-carrier-protein] dehydratase (n-C14:0) | (R)-3-Hydroxytetradecanoyl-[acyl-carrier protein] → Water + trans-Tetradec-2-enoyl-[acyl-carrier protein] | cytosol | 4.2.1.59 | - | -
enoyl-[acyl-carrier-protein] reductase (NADH) (n-C14:0) | proton + Nicotinamide adenine dinucleotide - reduced + trans-Tetradec-2-enoyl-[acyl-carrier protein] → Myristoyl-ACP (n-C14:0ACP) + Nicotinamide adenine dinucleotide | cytosol | 1.3.1.9 | - | -
3-oxoacyl-[acyl-carrier-protein] synthase (n-C16:0) | proton + Malonyl-[acyl-carrier protein] + Myristoyl-ACP (n-C14:0ACP) → 3-Oxohexadecanoyl-[acyl-carrier protein] + acyl carrier protein + Carbon dioxide | cytosol | 2.3.1.41 | SAG0116_RS0110035 and (SAG0116_RS0110060 or SAG0116_RS0104150) | -
3-oxoacyl-[acyl-carrier-protein] reductase (n-C16:0) | 3-Oxohexadecanoyl-[acyl-carrier protein] + proton + Nicotinamide adenine dinucleotide phosphate - reduced ⇌ R-3-hydroxypalmitoyl-[acyl-carrier protein] + Nicotinamide adenine dinucleotide phosphate | cytosol | 1.1.1.100 | SAG0116_RS0104115 or SAG0116_RS0110055 | -
3-hydroxyacyl-[acyl-carrier-protein] dehydratase (n-C16:0) | R-3-hydroxypalmitoyl-[acyl-carrier protein] → Water + trans-Hexadec-2-enoyl-[acyl-carrier protein] | cytosol | 4.2.1.59 | - | -
enoyl-[acyl-carrier-protein] reductase (NADH) (n-C16:0) | proton + Nicotinamide adenine dinucleotide - reduced + trans-Hexadec-2-enoyl-[acyl-carrier protein] → Nicotinamide adenine dinucleotide + Palmitoyl-ACP (n-C16:0ACP) | cytosol | 1.3.1.9 | - | -
3-oxoacyl-[acyl-carrier-protein] synthase (n-C18:0) | proton + Malonyl-[acyl-carrier protein] + Palmitoyl-ACP (n-C16:0ACP) → 3-Oxooctadecanoyl-[acyl-carrier protein] + acyl carrier protein + Carbon dioxide | cytosol | 2.3.1.41 | SAG0116_RS0110035 and (SAG0116_RS0104150 or SAG0116_RS0110060) | -
3-oxoacyl-[acyl-carrier-protein] reductase (n-C18:0) | 3-Oxooctadecanoyl-[acyl-carrier protein] + proton + Nicotinamide adenine dinucleotide phosphate - reduced ⇌ (R)-3-Hydroxyoctadecanoyl-[acyl-carrier protein] + Nicotinamide adenine dinucleotide phosphate | cytosol | 1.1.1.100 | SAG0116_RS0104115 or SAG0116_RS0110055 | -
3-hydroxyacyl-[acyl-carrier-protein] dehydratase (n-C18:0) | (R)-3-Hydroxyoctadecanoyl-[acyl-carrier protein] → Water + trans-octadec-2-enoyl-[acyl-carrier protein] | cytosol | 4.2.1.59 | - | -
enoyl-[acyl-carrier-protein] reductase (NADH) (n-C18:0) | proton + Nicotinamide adenine dinucleotide - reduced + trans-octadec-2-enoyl-[acyl-carrier protein] → Nicotinamide adenine dinucleotide + Octadecanoyl-ACP (n-C18:0ACP) | cytosol | 1.3.1.9 | - | -

Subsystem: Fatty acid synthesis